Nostoc-punctiforme (paromita98/RECONSTRUCTION-OF-GENOME-SCALE-METABOLIC-MODEL): phospholipid remodeling (phosphatidate, yeast)
Organism: Nostoc punctiforme
17 reactions and 1 gene.

1. Acyl-CoA:2-acyl-sn-glycerol-3-phosphate O-acyltransferase (rxn06141_c0), EC 2.3.1.51
   Acyl-CoA + 2-Acyl-sn-glycerol 3-phosphate → H+ + CoA + 1,2-diacyl-sn-glycerol 3-phosphate  (cytosol)
   Genes: NC_010628_1_4930731_4930063
   KEGG R02242; MetaNetX MNXR107401

2. 1-tetradecanoyl-sn-glycerol 3-phosphate O-acyltransferase (n-C12:0) (rxn08083_c0), EC 2.3.1.51
   H+ + Dodecanoyl-ACP + 1-dodecanoyl-sn-glycerol 3-phosphate → ACP + 1,2-didodecanoyl-sn-glycerol 3-phosphate  (cytosol)
   Genes: NC_010628_1_4930731_4930063

3. 1-tetradecanoyl-sn-glycerol 3-phosphate O-acyltransferase (n-C14:0) (rxn08084_c0), EC 2.3.1.51
   H+ + Myristoyl-ACP + 1-tetradecanoyl-sn-glycerol 3-phosphate ⇌ ACP + 1,2-ditetradecanoyl-sn-glycerol 3-phosphate  (cytosol)
   Genes: NC_010628_1_4930731_4930063
   MetaNetX MNXR120588

4. 1-tetradec-7-enoyl-sn-glycerol 3-phosphate O-acyltransferase (n-C14:1) (rxn08085_c0), EC 2.3.1.51
   Tetradecenoyl-ACP + 1-tetradec-7-enoyl-sn-glycerol 3-phosphate → ACP + 1,2-ditetradec-7-enoyl-sn-glycerol 3-phosphate  (cytosol)
   Genes: NC_010628_1_4930731_4930063

5. 1-hexadecanoyl-sn-glycerol 3-phosphate O-acyltransferase (n-C16:0) (rxn08086_c0), EC 2.3.1.51
   Palmitoyl-ACP + 1-hexadecanoyl-sn-glycerol 3-phosphate → ACP + 1,2-dihexadecanoyl-sn-glycerol 3-phosphate  (cytosol)
   Genes: NC_010628_1_4930731_4930063

6. 1-hexadec-7-enoyl-sn-glycerol 3-phosphate O-acyltransferase (n-C16:1) (rxn08087_c0), EC 2.3.1.51
   Hexadecenoyl-ACP + 1-hexadec-9-enoyl-sn-glycerol 3-phosphate → ACP + 1,2-dihexadec-9-enoyl-sn-glycerol 3-phosphate  (cytosol)
   Genes: NC_010628_1_4930731_4930063

7. 1-octadecanoyl-sn-glycerol 3-phosphate O-acyltransferase (n-C18:0) (rxn08088_c0), EC 2.3.1.51
   H+ + Octadecanoyl-ACP + 1-octadecanoyl-sn-glycerol 3-phosphate → ACP + 1,2-dioctadecanoyl-sn-glycerol 3-phosphate  (cytosol)
   Genes: NC_010628_1_4930731_4930063

8. 1-octadec-7-enoyl-sn-glycerol 3-phosphate O-acyltransferase (n-C18:1) (rxn08089_c0), EC 2.3.1.51
   Octadecenoyl-ACP + 1-octadec-11-enoyl-sn-glycerol 3-phosphate → ACP + 1,2-dioctadec-11-enoyl-sn-glycerol 3-phosphate  (cytosol)
   Genes: NC_010628_1_4930731_4930063

9. palmitoyl-1-acylglycerol-3-phosphate O-acyltransferase (rxn10211_c0), EC 2.3.1.51
   Palmitoyl-CoA + 1-hexadecanoyl-sn-glycerol 3-phosphate → CoA + 1,2-dihexadecanoyl-sn-glycerol 3-phosphate  (cytosol)
   Genes: NC_010628_1_4930731_4930063

10. myristoyl-1-acylglycerol-3-phosphate O-acyltransferase (rxn10212_c0), EC 2.3.1.51
   H+ + Myristoyl-CoA + 1-tetradecanoyl-sn-glycerol 3-phosphate → CoA + 1,2-ditetradecanoyl-sn-glycerol 3-phosphate  (cytosol)
   Genes: NC_010628_1_4930731_4930063
   MetaNetX MNXR120587

11. stearoyl-1-acylglycerol-3-phosphate O-acyltransferase (rxn10213_c0), EC 2.3.1.51
   H+ + strcoa + 1-octadecanoyl-sn-glycerol 3-phosphate → CoA + 1,2-dioctadecanoyl-sn-glycerol 3-phosphate  (cytosol)
   Genes: NC_010628_1_4930731_4930063

12. isoheptadecanoyl-1-acylglycerol-3-phosphate O-acyltransferase (rxn10214_c0), EC 2.3.1.51
   fa11coa + 1-isoheptadecanoyl-sn-glycerol 3-phosphate → H+ + CoA + 1,2-diisoheptadecanoyl-sn-glycerol 3-phosphate  (cytosol)
   Genes: NC_010628_1_4930731_4930063

13. anteisoheptadecanoyl-1-acylglycerol-3-phosphate O-acyltransferase (rxn10215_c0), EC 2.3.1.51
   fa12coa + 1-anteisoheptadecanoyl-sn-glycerol 3-phosphate → H+ + CoA + 1,2-dianteisoheptadecanoyl-sn-glycerol 3-phosphate  (cytosol)
   Genes: NC_010628_1_4930731_4930063

14. isotetradecanoyl-1-acylglycerol-3-phosphate O-acyltransferase (rxn10216_c0), EC 2.3.1.51
   fa1coa + 1-isotetradecanoyl-sn-glycerol 3-phosphate → H+ + CoA + 1,2-diisotetradecanoyl-sn-glycerol 3-phosphate  (cytosol)
   Genes: NC_010628_1_4930731_4930063

15. isopentadecanoyl-1-acylglycerol-3-phosphate O-acyltransferase (rxn10217_c0), EC 2.3.1.51
   fa3coa + 1-isopentadecanoyl-sn-glycerol 3-phosphate → H+ + CoA + 1,2-diisopentadecanoyl-sn-glycerol 3-phosphate  (cytosol)
   Genes: NC_010628_1_4930731_4930063

16. anteisopentadecanoyl-1-acylglycerol-3-phosphate O-acyltransferase (rxn10218_c0), EC 2.3.1.51
   fa4coa + 1-anteisopentadecanoyl-sn-glycerol 3-phosphate → H+ + CoA + 1,2-dianteisopentadecanoyl-sn-glycerol 3-phosphate  (cytosol)
   Genes: NC_010628_1_4930731_4930063

17. isohexadecanoyl-1-acylglycerol-3-phosphate O-acyltransferase (rxn10219_c0), EC 2.3.1.51
   fa6coa + 1-isohexadecanoyl-sn-glycerol 3-phosphate → H+ + CoA + 1,2-diisohexadecanoyl-sn-glycerol 3-phosphate  (cytosol)
   Genes: NC_010628_1_4930731_4930063